Lipoic acid metabolism in Chlamydia trachomatis E/Bour
Subsystem of Path2Models BMID000000142388, a genome-scale metabolic model of Chlamydia trachomatis E/Bour. It holds 4 reactions and 5 genes.
The model assigns no subsystems; reactions are grouped by the KEGG pathway of their KEGG reaction, so a group may be only a fragment of its pathway. Arrows are two-way because the pipeline did not curate directions.

reaction | equation | compartment | EC | gene rule | PMID
MNXR60507_i: octanoyl-[acp]:sulfur sulfurtransferase | 2 5'-deoxyadenosine + 2 L-methionine zwitterion + Lipoyl-[acp] ⇌ 2 S-adenosyl-L-methionine + 2 a sulfur acceptor + octanoyl-[acyl-carrier protein] | intracellular | 2.8.1.8 | BOUR_00595 | -
MNXR60506_i: protein N6-(octanoyl)lysine:sulfur sulfurtransferase | 2 5'-deoxyadenosine + 2 L-methionine zwitterion + a [lipoyl-carrier protein] N6-lipoyl-L-lysine ⇌ 2 S-adenosyl-L-methionine + Protein N6-(octanoyl)lysine + 2 a sulfur acceptor | intracellular | 2.8.1.8 | BOUR_00595 | -
MNXR60509_i: R07771 | AMP + a [lipoyl-carrier protein] N6-lipoyl-L-lysine ⇌ lipoyl-AMP(1-) + apoprotein | intracellular | 2.7.7.63 | BOUR_00297 or BOUR_00534 | -
MNXR8719_i: ATP:lipoate adenylyltransferase | H(+) + lipoate + ATP ⇌ diphosphate(3-) + lipoyl-AMP(1-) | intracellular | 2.7.7.63 | BOUR_00297 or BOUR_00534 or MetaCyc_GJU4_299_MONOMER or MetaCyc_GJU4_530_MONOMER | -

Genes: BOUR_00595, BOUR_00297, BOUR_00534, MetaCyc_GJU4_299_MONOMER, MetaCyc_GJU4_530_MONOMER